Organism: Mus musculus
Category: Metabolite Pathway / Metabolic

Description
A triglyceride (TG, triacylglycerol, TAG, or triacylglyceride) is an ester derived from glycerol and three fatty acids. Triglycerides are the main constituents of body fat in humans and other animals, as well as vegetable fat. They are also present in the blood to enable the bidirectional transference of adipose fat and blood glucose from the liver, and are a major component of human skin oils. (Wikipedia) De novo biosynthesis of triglycerides is also known as the phosphatidic acid pathway, and it is mainly associated with the liver and adipose tissue. All membrane-localized enzymes are coloured dark green in the image. First, dihydroxyacetone phosphate (or glycerone phosphate) from glycolysis is used by the cytosolic enzyme glycerol-3-phosphate dehydrogenase [NAD(+)] to synthesize sn-glycerol 3-phosphate. Second, the mitochondrial outer membrane enzyme glycerol-3-phosphate acyltransferase esterifies an acyl-group to the sn-1 position of sn-glycerol 3-phosphate to form 1-acyl-sn-glycerol 3-phosphate (lysophosphatidic acid or LPA). The next three steps are localized to the endoplasmic reticulum membrane. The enzyme 1-acyl-sn-glycerol-3-phosphate acyltransferase converts LPA into phosphatidic acid (1,2-diacyl-sn-glycerol 3-phosphate) by esterifying an acyl-group to the sn-2 position of the glycerol backbone. Next, magnesium-dependent phosphatidate phosphatase catalyzes the conversion of phosphatidic acid into diacylglycerol. Last, the enzyme diacylglycerol O-acyltransferase synthesizes triacylglycerol from diacylglycerol and a fatty acyl-CoA.

Reactions among these elements
1. Dihydroxyacetone phosphate + NADH => Glycerol 3-phosphate + NAD; enzyme: Glycerol-3-phosphate dehydrogenase [NAD(+)], cytoplasmic (Gpd1)
2. Heneicosanoyl-CoA + Glycerol 3-phosphate => Coenzyme A + LysoPA(21:0/0:0); enzyme: Glycerol-3-phosphate acyltransferase (Gpam)
3. LysoPA(21:0/0:0) + Anteisopentadecanoyl-CoA => Coenzyme A + PA(21:0/a-15:0); enzyme: 1-Acyl-sn-glycerol-3-phosphate acyltransferase (Agpat2)
4. PA(21:0/a-15:0) + Water => DG(21:0/a-15:0/0:0) + Phosphate; enzyme: Phosphatidate phosphatase (Lpin1)
5. DG(21:0/a-15:0/0:0) + Lauroyl-CoA => TG(21:0/a-15:0/12:0) + Coenzyme A; enzyme: Diacylglycerol O-acyltransferase

Proteins
Glycerol-3-phosphate dehydrogenase [NAD(+)], cytoplasmic (Gpd1, P13707); Glycerol-3-phosphate dehydrogenase [NAD(+)], cytoplasmic (Gpd1, Q5DTS5); Glycerol-3-phosphate acyltransferase; 1-acyl-sn-glycerol-3-phosphate acyltransferase

Genes in the diagram
Gpam, Agpat1, Lpin1, Dgat1

Metabolites
Anteisopentadecanoyl-CoA; Coenzyme A; DG(21:0/a-15:0/0:0); Dihydroxyacetone phosphate; Glycerol 3-phosphate; Heneicosanoyl-CoA; Hydrogen Ion; Lauroyl-CoA; LysoPA(21:0/0:0); NAD; NADH; PA(21:0/a-15:0); Phosphate; TG(21:0/a-15:0/12:0); Water

References
PMID 3027100, PMID 3755721, PMID 3015943, PMID 1721057, PMID 16682971, PMID 16141072, PMID 9299423, PMID 14656967, PMID 15367102, PMID 11792863, PMID 11138012, PMID 9789033

Pathway: De Novo Triacylglycerol Biosynthesis TG(21:0/a-15:0/12:0) (SMP0141703)